Path2Models BMID000000141921: Cyanoamino acid metabolism
Organism: Butyrivibrio proteoclasticus (strain ATCC 51982 / DSM 14932 / B316)
8 reactions and 39 genes.
The model assigns no subsystems; reactions are grouped by the KEGG pathway of their KEGG reaction, so a group may be only a fragment of its pathway. Arrows are two-way because the pipeline did not curate directions.

- (6R)-5,10-methylenetetrahydrofolate + H2O + glycine <-> L-serine + (6S)-5,6,7,8-tetrahydrofolate in the intracellular. 5,10-Methylenetetrahydrofolate:glycine hydroxymethyltransferase (EC 2.1.2.1), encoded by bpr_I1796 or MetaCyc_GHKV_2888_MONOMER or MetaCyc_GHKV_1822_MONOMER.
- H2O + linamarin <-> beta-D-glucose + 2-hydroxy-2-methylpropanenitrile in the intracellular. RXN-5341.c (EC 3.2.1.21), encoded by bpr_I0138 or bpr_I0184 or bpr_I0847 or bpr_I1685 or bpr_I2095 or bpr_I2096 or MetaCyc_GHKV_714_MONOMER or MetaCyc_GHKV_868_MONOMER or MetaCyc_GHKV_148_MONOMER or MetaCyc_GHKV_1712_MONOMER or MetaCyc_GHKV_2119_MONOMER or MetaCyc_GHKV_2120_MONOMER.
- beta-D-glucose + (2R)-2-hydroxy-2-methylbutanenitrile <-> lotaustralin + H2O in the intracellular. RXN-9674.c (EC 3.2.1.21), encoded by bpr_I0138 or bpr_I0184 or bpr_I0847 or bpr_I1685 or bpr_I2095 or bpr_I2096 or MetaCyc_GHKV_714_MONOMER or MetaCyc_GHKV_868_MONOMER or MetaCyc_GHKV_148_MONOMER or MetaCyc_GHKV_1712_MONOMER or MetaCyc_GHKV_2119_MONOMER or MetaCyc_GHKV_2120_MONOMER.
- H2O + dhurrin <-> beta-D-glucose + (S)-4-hydroxymandelonitrile in the intracellular. RXN-9588.c (EC 3.2.1.-, 3.2.1.21), encoded by bpr_I0138 or bpr_I0184 or bpr_I0847 or bpr_I1685 or bpr_I2095 or bpr_I2096.
- H2O + (R)-amygdalin <-> (R)-prunasin + D-glucopyranose in the intracellular. amygdalin beta-glucosidase (EC 3.2.1.117, 3.2.1.21), encoded by bpr_I0138 or bpr_I0184 or bpr_I0847 or bpr_I1685 or bpr_I2095 or bpr_I2096.
- H2O + (R)-prunasin <-> mandelonitrile + D-glucopyranose in the intracellular. (R)-Prunasin beta-D-glucohydrolase (EC 3.2.1.118, 3.2.1.21), encoded by bpr_I0138 or bpr_I0184 or bpr_I0847 or bpr_I1685 or bpr_I2095 or bpr_I2096.
- H(+) + diphosphate(3-) + AMP + L-asparagine zwitterion <-> NH4(+) + ATP + L-aspartate(1-) in the intracellular. L-aspartate:ammonia ligase (AMP-forming) (EC 6.3.1.1, 6.3.5.4), encoded by bpr_I2160 or bpr_I0121 or bpr_I0360 or bpr_I0407 or bpr_I0433 or bpr_I0435 or bpr_I0712 or bpr_I1659 or bpr_I2380 or bpr_I2528 or bpr_I2532 or bpr_III189 or MetaCyc_GHKV_132_MONOMER or MetaCyc_GHKV_376_MONOMER or MetaCyc_GHKV_423_MONOMER or MetaCyc_GHKV_449_MONOMER or MetaCyc_GHKV_451_MONOMER or MetaCyc_GHKV_733_MONOMER or MetaCyc_GHKV_1686_MONOMER or MetaCyc_GHKV_2185_MONOMER or MetaCyc_GHKV_2406_MONOMER or MetaCyc_GHKV_2562_MONOMER or MetaCyc_GHKV_2566_MONOMER.
- NH4(+) + L-aspartate(1-) <-> L-asparagine zwitterion + H2O in the intracellular. L-Asparagine amidohydrolase (EC 3.5.1.1, 3.5.1.38, 3.5.5.4), encoded by bpr_III189 or bpr_I0121 or bpr_I0360 or bpr_I0407 or bpr_I0433 or bpr_I0435 or bpr_I0712 or bpr_I1659 or bpr_I2160 or bpr_I2380 or bpr_I2528 or bpr_I2532 or MetaCyc_GHKV_3616_MONOMER.